Organism: Bos taurus
Category: Metabolic

## Steps
1. NADH + Dihydroxyacetone phosphate + Hydrogen Ion => NAD + Glycerol 3-phosphate; enzyme: Glycerol-3-phosphate dehydrogenase [NAD(+)], cytoplasmic (GPD1)
2. Gondoyl-CoA + Glycerol 3-phosphate => Coenzyme A + LPA(20:1(11Z)/0:0); enzyme: Dihydroxyacetone phosphate acyltransferase (GNPAT)
3. Transport: LPA(20:1(11Z)/0:0) [Mitochondrial Outer Membrane] => LPA(20:1(11Z)/0:0) [Endoplasmic Reticulum Membrane]
4. Gondoyl-CoA + LPA(20:1(11Z)/0:0) => Coenzyme A + PA(20:1(11Z)/20:1(11Z)); enzyme: 1-acyl-sn-glycerol-3-phosphate acyltransferase alpha (AGPAT1)
5. Water + PA(20:1(11Z)/20:1(11Z)) => Phosphate + DG(20:1(11Z)/20:1(11Z)/0:0); enzyme: Lipin 1 (LPIN1)
6. Eicosatetraenoyl-CoA + DG(20:1(11Z)/20:1(11Z)/0:0) => Coenzyme A + TG(20:1(11Z)/20:1(11Z)/20:4(8Z,11Z,14Z,17Z)); enzyme: Diacylglycerol O-acyltransferase 1 (DGAT1)

## Linked pathways
Glycolysis via Dihydroxyacetone phosphate

## Proteins
Glycerol-3-phosphate dehydrogenase [NAD(+)], cytoplasmic (GPD1, Q5EA88); Dihydroxyacetone phosphate acyltransferase (GNPAT, A4IF87); Lipin 1 (LPIN1, E1BPE8); Diacylglycerol O-acyltransferase 1 (DGAT1, Q8MK44); 1-acyl-sn-glycerol-3-phosphate acyltransferase alpha (AGPAT1, Q95JH2)

## Metabolites
Coenzyme A; DG(20:1(11Z)/20:1(11Z)/0:0); Dihydroxyacetone phosphate; Eicosatetraenoyl-CoA; Glycerol 3-phosphate; Gondoyl-CoA; Hydrogen Ion; LPA(20:1(11Z)/0:0); NAD; NADH; PA(20:1(11Z)/20:1(11Z)); Phosphate; TG(20:1(11Z)/20:1(11Z)/20:4(8Z,11Z,14Z,17Z)); Water

## Summary
A triglyceride (TG, triacylglycerol, TAG, or triacylglyceride) is an ester derived from glycerol and three fatty acids. Triglycerides are the main constituents of body fat in humans and other animals, as well as vegetable fat. They are also present in the blood to enable the bidirectional transference of adipose fat and blood glucose from the liver, and are a major component of human skin oils (Wikipedia). De novo biosynthesis of triglycerides is also known as the phosphatidic acid pathway, and it is mainly associated with the liver and adipose tissue. All membrane-localized enzymes are coloured dark green in the image. First, dihydroxyacetone phosphate (or glycerone phosphate) from glycolysis is used by the cytosolic enzyme glycerol-3-phosphate dehydrogenase [NAD(+)] to synthesize sn-glycerol 3-phosphate. Second, the mitochondrial outer membrane enzyme glycerol-3-phosphate acyltransferase esterifies an acyl-group to the sn-1 position of sn-glycerol 3-phosphate to form 1-acyl-sn-glycerol 3-phosphate (lysophosphatidic acid or LPA). The next three steps are localized to the endoplasmic reticulum membrane. The enzyme 1-acyl-sn-glycerol-3-phosphate acyltransferase converts LPA into phosphatidic acid (1,2-diacyl-sn-glycerol 3-phosphate) by esterifying an acyl-group to the sn-2 position of the glycerol backbone. Next, magnesium-dependent phosphatidate phosphatase catalyzes the conversion of phosphatidic acid into diacylglycerol. Last, the enzyme diacylglycerol O-acyltransferase synthesizes triacylglycerol from diacylglycerol and a fatty acyl-CoA.

Pathway: De Novo Triacylglycerol Biosynthesis TG(20:1(11Z)/20:1(11Z)/20:4(8Z,11Z,14Z,17Z)) (SMP0076340, PW077356)